iAF1260 (Alef125/Biology): Glycerophospholipid metabolism (part 2 of 2)
Organism: an organism or community that the file does not name
227 reactions.
The model file names no subsystems; reactions are grouped by the subsystem or pathway that their identifiers have in BiGG, VMH, KEGG or MetaCyc, so a group may be only a fragment of its pathway.

- Octadecanoate (n-C18:0) + 2-Acyl-sn-glycero-3-phosphoethanolamine (n-C18:0) + ATP C10H12N5O13P3 → Phosphatidylethanolamine (dioctadecanoyl, n-C18:0) + AMP C10H12N5O7P + Diphosphate in the cytosol. 2-acyl-glycerophospho-ethanolamine acyltransferase (n-C18:0) (EC 2.3.1.40), no gene assigned.
- 2-Acyl-sn-glycero-3-phosphoglycerol (n-C18:0) + ATP C10H12N5O13P3 + Octadecanoate (n-C18:0) → Phosphatidylglycerol (dioctadecanoyl, n-C18:0) + AMP C10H12N5O7P + Diphosphate in the cytosol. 2-acyl-glycerophospho-glycerol acyltransferase (n-C18:0), no gene assigned.
- 2-octadec-11-enoyl-sn-glycerol 3-phosphate + H2O → Glycerol 3-phosphate + 2 H+ + Octadecenoate (n-C18:1) in the cytosol. Lysophospholipase L2 (2-acylglycerophosphotidate, n-C18:1), no gene assigned.
- Octadecenoate (n-C18:1) + 2-Acyl-sn-glycero-3-phosphoethanolamine (n-C18:1) + ATP C10H12N5O13P3 → Phosphatidylethanolamine (dioctadec-11-enoyl, n-C18:1) + AMP C10H12N5O7P + Diphosphate in the cytosol. 2-acyl-glycerophospho-ethanolamine acyltransferase (n-C18:1), no gene assigned.
- 2-Acyl-sn-glycero-3-phosphoglycerol (n-C18:1) + ATP C10H12N5O13P3 + Octadecenoate (n-C18:1) → Phosphatidylglycerol (dioctadec-11-enoyl, n-C18:1) + AMP C10H12N5O7P + Diphosphate in the cytosol. 2-acyl-glycerophospho-glycerol acyltransferase (n-C18:1), no gene assigned.
- 2-Acyl-sn-glycero-3-phosphoethanolamine (n-C12:0) + H2O → Dodecanoate (n-C12:0) + Sn-Glycero-3-phosphoethanolamine + H+ in the cytosol. Lysophospholipase L2 (2-acylglycerophosphoethanolamine, n-C12:0), no gene assigned.
- 2-Acyl-sn-glycero-3-phosphoethanolamine (n-C14:0) + H2O → Sn-Glycero-3-phosphoethanolamine + H+ + Tetradecanoate (n-C14:0) in the cytosol. Lysophospholipase L2 (2-acylglycerophosphoethanolamine, n-C14:0), no gene assigned.
- 2-Acyl-sn-glycero-3-phosphoethanolamine (n-C14:1) + H2O → Sn-Glycero-3-phosphoethanolamine + H+ + Tetradecenoate (n-C14:1) in the cytosol. Lysophospholipase L2 (2-acylglycerophosphoethanolamine, n-C14:1), no gene assigned.
- 2-Acyl-sn-glycero-3-phosphoethanolamine (n-C16:0) + H2O → Sn-Glycero-3-phosphoethanolamine + H+ + Hexadecanoate (n-C16:0) in the cytosol. Lysophospholipase L2 (2-acylglycerophosphoethanolamine, n-C16:0) (EC 3.1.1.5), no gene assigned.
- 2-Acyl-sn-glycero-3-phosphoethanolamine (n-C16:1) + H2O → Sn-Glycero-3-phosphoethanolamine + H+ + Hexadecenoate (n-C16:1) in the cytosol. Lysophospholipase L2 (2-acylglycerophosphoethanolamine, n-C16:1), no gene assigned.
- 2-Acyl-sn-glycero-3-phosphoethanolamine (n-C18:0) + H2O → Sn-Glycero-3-phosphoethanolamine + H+ + Octadecanoate (n-C18:0) in the cytosol. Lysophospholipase L2 (2-acylglycerophosphoethanolamine, n-C18:0) (EC 3.1.1.5), no gene assigned.
- 2-Acyl-sn-glycero-3-phosphoethanolamine (n-C18:1) + H2O → Sn-Glycero-3-phosphoethanolamine + H+ + Octadecenoate (n-C18:1) in the cytosol. Lysophospholipase L2 (2-acylglycerophosphoethanolamine, n-C18:1), no gene assigned.
- 2-Acyl-sn-glycero-3-phosphoglycerol (n-C12:0) + H2O → Dodecanoate (n-C12:0) + Glycerophosphoglycerol + H+ in the cytosol. Lysophospholipase L2 (2-acylglycerophosphoglycerol, n-C12:0), no gene assigned.
- 2-Acyl-sn-glycero-3-phosphoglycerol (n-C14:0) + H2O → Glycerophosphoglycerol + H+ + Tetradecanoate (n-C14:0) in the cytosol. Lysophospholipase L2 (2-acylglycerophosphoglycerol, n-C14:0), no gene assigned.
- 2-Acyl-sn-glycero-3-phosphoglycerol (n-C14:1) + H2O → Glycerophosphoglycerol + H+ + Tetradecenoate (n-C14:1) in the cytosol. Lysophospholipase L2 (2-acylglycerophosphoglycerol, n-C14:1), no gene assigned.
- 2-Acyl-sn-glycero-3-phosphoglycerol (n-C16:0) + H2O → Glycerophosphoglycerol + H+ + Hexadecanoate (n-C16:0) in the cytosol. Lysophospholipase L2 (2-acylglycerophosphoglycerol, n-C16:0), no gene assigned.
- 2-Acyl-sn-glycero-3-phosphoglycerol (n-C16:1) + H2O → Glycerophosphoglycerol + H+ + Hexadecenoate (n-C16:1) in the cytosol. Lysophospholipase L2 (2-acylglycerophosphoglycerol, n-C16:1), no gene assigned.
- 2-Acyl-sn-glycero-3-phosphoglycerol (n-C18:0) + H2O → Glycerophosphoglycerol + H+ + Octadecanoate (n-C18:0) in the cytosol. Lysophospholipase L2 (2-acylglycerophosphoglycerol, n-C18:0), no gene assigned.
- 2-Acyl-sn-glycero-3-phosphoglycerol (n-C18:1) + H2O → Glycerophosphoglycerol + H+ + Octadecenoate (n-C18:1) in the cytosol. Lysophospholipase L2 (2-acylglycerophosphoglycerol, n-C18:1), no gene assigned.
- H2O + Phosphatidylglycerophosphate (didodecanoyl, n-C12:0) → Phosphatidylglycerol (didodecanoyl, n-C12:0) + Phosphate in the periplasm. Phosphatidylglycerol phosphate phosphatase (periplasm, n-C14:0) (EC 3.1.3.27), no gene assigned.
- 2 Phosphatidylglycerol (didodecanoyl, n-C12:0) ⇌ Glycerol + Cardiolipin (tetradodecanoyl, n-C12:0) in the periplasm. Cardiolipin synthase (periplasmic, n-C12:0), no gene assigned.
- Cardiolipin (tetradodecanoyl, n-C12:0) + H2O → 1,2-didodecanoyl-sn-glycerol 3-phosphate + Phosphatidylglycerol (didodecanoyl, n-C12:0) + H+ in the periplasm. Cardiolipin hydrolase (periplasm, n-C12:0), no gene assigned.
- H2O + 1,2-didodecanoyl-sn-glycerol 3-phosphate → 1,2-Diacyl-sn-glycerol (didodecanoyl, n-C12:0) + Phosphate in the periplasm. Phosphatidate phosphatase (periplasmic, n-C12:0), no gene assigned.
- H2O + 1,2-didodecanoyl-sn-glycerol 3-phosphate → 2-dodecanoyl-sn-glycerol 3-phosphate + Dodecanoate (n-C12:0) in the periplasm. Phospholipase A1 (phosphatidate, n-C12:0) (periplasm) (EC 3.1.1.32), no gene assigned.
- H2O + 1,2-didodecanoyl-sn-glycerol 3-phosphate → 1-dodecanoyl-sn-glycerol 3-phosphate + Dodecanoate (n-C12:0) + H+ in the periplasm. Phospholipase A2 (phosphatidate, n-C12:0) (periplasm) (EC 3.1.1.4), no gene assigned.
- 1-dodecanoyl-sn-glycerol 3-phosphate + H2O → Dodecanoate (n-C12:0) + Glycerol 3-phosphate + H+ in the periplasm. Lysophospholipase L1 (2-acylglycerophosphotidate, n-C12:0) (periplasm) (EC 3.1.1.5), no gene assigned.
- H2O + Phosphatidylglycerol (didodecanoyl, n-C12:0) → 2-Acyl-sn-glycero-3-phosphoglycerol (n-C12:0) + Dodecanoate (n-C12:0) + H+ in the periplasm. Phospholipase A1 (phosphatidylglycerol, n-C12:0) (periplasm), no gene assigned.
- H2O + Phosphatidylglycerol (didodecanoyl, n-C12:0) → 1-Acyl-sn-glycero-3-phosphoglycerol (n-C12:0) + Dodecanoate (n-C12:0) + H+ in the periplasm. Phospholipase A2 (phosphatidylglycerol, n-C12:0) (periplasm), no gene assigned.
- 1-Acyl-sn-glycero-3-phosphoglycerol (n-C12:0) + H2O → Dodecanoate (n-C12:0) + Glycerophosphoglycerol + H+ in the periplasm. Lysophospholipase L1 (2-acylglycerophosphoglycerol, n-C12:0) (periplasm), no gene assigned.
- Glycerophosphoglycerol + H2O → Glycerol 3-phosphate + Glycerol + H+ in the periplasm. Glycerophosphodiester phosphodiesterase (Glycerophosphoglycerol) (EC 3.1.4.46), no gene assigned. Closed in the default model.
- 2 Phosphatidylglycerol (ditetradecanoyl, n-C14:0) ⇌ Cardiolipin (tetratetradecanoyl, n-C14:0) + Glycerol in the periplasm. Cardiolipin synthase (periplasmic, n-C14:0), no gene assigned.
- Cardiolipin (tetratetradecanoyl, n-C14:0) + H2O → 1,2-ditetradecanoyl-sn-glycerol 3-phosphate + Phosphatidylglycerol (ditetradecanoyl, n-C14:0) + H+ in the periplasm. Cardiolipin hydrolase (periplasm, n-C14:0), no gene assigned.
- H2O + 1,2-ditetradecanoyl-sn-glycerol 3-phosphate → 1,2-Diacyl-sn-glycerol (ditetradecanoyl, n-C14:0) + Phosphate in the periplasm. Phosphatidate phosphatase (periplasmic, n-C14:0), no gene assigned.
- H2O + 1,2-ditetradecanoyl-sn-glycerol 3-phosphate → 2-tetradecanoyl-sn-glycerol 3-phosphate + Tetradecanoate (n-C14:0) in the periplasm. Phospholipase A1 (phosphatidate, n-C14:0) (periplasm) (EC 3.1.1.32), no gene assigned.
- H2O + 1,2-ditetradecanoyl-sn-glycerol 3-phosphate → 1-tetradecanoyl-sn-glycerol 3-phosphate + H+ + Tetradecanoate (n-C14:0) in the periplasm. Phospholipase A2 (phosphatidate, n-C14:0) (periplasm) (EC 3.1.1.4), no gene assigned.
- 1-tetradecanoyl-sn-glycerol 3-phosphate + H2O → Glycerol 3-phosphate + H+ + Tetradecanoate (n-C14:0) in the periplasm. Lysophospholipase L1 (2-acylglycerophosphotidate, n-C14:0) (periplasm) (EC 3.1.1.5), no gene assigned.
- H2O + Phosphatidylglycerol (ditetradecanoyl, n-C14:0) → 2-Acyl-sn-glycero-3-phosphoglycerol (n-C14:0) + H+ + Tetradecanoate (n-C14:0) in the periplasm. Phospholipase A1 (phosphatidylglycerol, n-C14:0) (periplasm), no gene assigned.
- H2O + Phosphatidylglycerol (ditetradecanoyl, n-C14:0) → 1-Acyl-sn-glycero-3-phosphoglycerol (n-C14:0) + H+ + Tetradecanoate (n-C14:0) in the periplasm. Phospholipase A2 (phosphatidylglycerol, n-C14:0) (periplasm), no gene assigned.
- 1-Acyl-sn-glycero-3-phosphoglycerol (n-C14:0) + H2O → Glycerophosphoglycerol + H+ + Tetradecanoate (n-C14:0) in the periplasm. Lysophospholipase L1 (2-acylglycerophosphoglycerol, n-C14:0) (periplasm), no gene assigned.
- 2 Phosphatidylglycerol (ditetradec-7-enoyl, n-C14:1) ⇌ Cardiolipin (tetratetradec-7-enoyl, n-C14:1) + Glycerol in the periplasm. Cardiolipin synthase (periplasmic, n-C14:1), no gene assigned.
- Cardiolipin (tetratetradec-7-enoyl, n-C14:1) + H2O → 1,2-ditetradec-7-enoyl-sn-glycerol 3-phosphate + Phosphatidylglycerol (ditetradec-7-enoyl, n-C14:1) + H+ in the periplasm. Cardiolipin hydrolase (periplasm, n-C14:1), no gene assigned.
- H2O + 1,2-ditetradec-7-enoyl-sn-glycerol 3-phosphate → 1,2-Diacyl-sn-glycerol (ditetradec-7-enoyl, n-C14:1) + Phosphate in the periplasm. Phosphatidate phosphatase (periplasmic, n-C14:1), no gene assigned.
- H2O + 1,2-ditetradec-7-enoyl-sn-glycerol 3-phosphate → 2-tetradec-7-enoyl-sn-glycerol 3-phosphate + Tetradecenoate (n-C14:1) in the periplasm. Phospholipase A1 (phosphatidate, n-C14:1) (periplasm) (EC 3.1.1.32), no gene assigned.
- H2O + 1,2-ditetradec-7-enoyl-sn-glycerol 3-phosphate → 1-tetradec-7-enoyl-sn-glycerol 3-phosphate + H+ + Tetradecenoate (n-C14:1) in the periplasm. Phospholipase A2 (phosphatidate, n-C14:1) (periplasm) (EC 3.1.1.4), no gene assigned.
- 1-tetradec-7-enoyl-sn-glycerol 3-phosphate + H2O → Glycerol 3-phosphate + H+ + Tetradecenoate (n-C14:1) in the periplasm. Lysophospholipase L1 (2-acylglycerophosphotidate, n-C14:1) (periplasm) (EC 3.1.1.5), no gene assigned.
- H2O + Phosphatidylglycerol (ditetradec-7-enoyl, n-C14:1) → 2-Acyl-sn-glycero-3-phosphoglycerol (n-C14:1) + H+ + Tetradecenoate (n-C14:1) in the periplasm. Phospholipase A1 (phosphatidylglycerol, n-C14:1) (periplasm), no gene assigned.
- H2O + Phosphatidylglycerol (ditetradec-7-enoyl, n-C14:1) → 1-Acyl-sn-glycero-3-phosphoglycerol (n-C14:1) + H+ + Tetradecenoate (n-C14:1) in the periplasm. Phospholipase A2 (phosphatidylglycerol, n-C14:1) (periplasm), no gene assigned.
- 1-Acyl-sn-glycero-3-phosphoglycerol (n-C14:1) + H2O → Glycerophosphoglycerol + H+ + Tetradecenoate (n-C14:1) in the periplasm. Lysophospholipase L1 (2-acylglycerophosphoglycerol, n-C14:1) (periplasm), no gene assigned.
- 2 Phosphatidylglycerol (dihexadecanoyl, n-C16:0) ⇌ Cardiolipin (tetrahexadecanoyl, n-C16:0) + Glycerol in the periplasm. Cardiolipin synthase (periplasmic, n-C16:0), no gene assigned.
- Cardiolipin (tetrahexadecanoyl, n-C16:0) + H2O → 1,2-dihexadecanoyl-sn-glycerol 3-phosphate + H+ + Phosphatidylglycerol (dihexadecanoyl, n-C16:0) in the periplasm. Cardiolipin hydrolase (periplasm, n-C16:0), no gene assigned.
- H2O + 1,2-dihexadecanoyl-sn-glycerol 3-phosphate → 1,2-Diacyl-sn-glycerol (dihexadecanoyl, n-C16:0) + Phosphate in the periplasm. Phosphatidate phosphatase (periplasmic, n-C16:0) (EC 3.1.3.4), no gene assigned.
- H2O + 1,2-dihexadecanoyl-sn-glycerol 3-phosphate → 2-hexadecanoyl-sn-glycerol 3-phosphate + Hexadecanoate (n-C16:0) in the periplasm. Phospholipase A1 (phosphatidate, n-C16:0) (periplasm) (EC 3.1.1.32), no gene assigned.
- H2O + 1,2-dihexadecanoyl-sn-glycerol 3-phosphate → 1-hexadecanoyl-sn-glycerol 3-phosphate + H+ + Hexadecanoate (n-C16:0) in the periplasm. Phospholipase A2 (phosphatidate, n-C16:0) (periplasm) (EC 3.1.1.4), no gene assigned.
- 1-hexadecanoyl-sn-glycerol 3-phosphate + H2O → Glycerol 3-phosphate + H+ + Hexadecanoate (n-C16:0) in the periplasm. Lysophospholipase L1 (2-acylglycerophosphotidate, n-C16:0) (periplasm) (EC 3.1.1.5), no gene assigned.
- Phosphatidylglycerol (dihexadecanoyl, n-C16:0) + Applipoprotein → 2-Acyl-sn-glycero-3-phosphoglycerol (n-C16:0) + Lipoprotein in the periplasm. Apolipoprotein N-acyltransferase (phosphatidylglycerol, periplasm), no gene assigned.
- H2O + Phosphatidylglycerol (dihexadecanoyl, n-C16:0) → 2-Acyl-sn-glycero-3-phosphoglycerol (n-C16:0) + H+ + Hexadecanoate (n-C16:0) in the periplasm. Phospholipase A1 (phosphatidylglycerol, n-C16:0) (periplasm), no gene assigned.
- H2O + Phosphatidylglycerol (dihexadecanoyl, n-C16:0) → 1-Acyl-sn-glycero-3-phosphoglycerol (n-C16:0) + H+ + Hexadecanoate (n-C16:0) in the periplasm. Phospholipase A2 (phosphatidylglycerol, n-C16:0) (periplasm), no gene assigned.
- 1-Acyl-sn-glycero-3-phosphoglycerol (n-C16:0) + H2O → Glycerophosphoglycerol + H+ + Hexadecanoate (n-C16:0) in the periplasm. Lysophospholipase L1 (2-acylglycerophosphoglycerol, n-C16:0) (periplasm), no gene assigned.
- 2 Phosphatidylglycerol (dihexadec-9-enoyl, n-C16:1) ⇌ Cardiolipin (tetrahexadec-9-enoyl, n-C16:1) + Glycerol in the periplasm. Cardiolipin synthase (periplasmic, n-C16:1), no gene assigned.
- Cardiolipin (tetrahexadec-9-enoyl, n-C16:1) + H2O → 1,2-dihexadec-9-enoyl-sn-glycerol 3-phosphate + Phosphatidylglycerol (dihexadec-9-enoyl, n-C16:1) + H+ in the periplasm. Cardiolipin hydrolase (periplasm, n-C16:1), no gene assigned.
- H2O + 1,2-dihexadec-9-enoyl-sn-glycerol 3-phosphate → 1,2-Diacyl-sn-glycerol (dihexadec-9-enoyl, n-C16:1) + Phosphate in the periplasm. Phosphatidate phosphatase (periplasmic, n-C16:1), no gene assigned.
- H2O + 1,2-dihexadec-9-enoyl-sn-glycerol 3-phosphate → 2-hexadec-9-enoyl-sn-glycerol 3-phosphate + Hexadecenoate (n-C16:1) in the periplasm. Phospholipase A1 (phosphatidate, n-C16:1) (periplasm), no gene assigned.
- H2O + 1,2-dihexadec-9-enoyl-sn-glycerol 3-phosphate → 1-hexadec-9-enoyl-sn-glycerol 3-phosphate + H+ + Hexadecenoate (n-C16:1) in the periplasm. Phospholipase A2 (phosphatidate, n-C16:1) (periplasm), no gene assigned.
- 1-hexadec-9-enoyl-sn-glycerol 3-phosphate + H2O → Glycerol 3-phosphate + H+ + Hexadecenoate (n-C16:1) in the periplasm. Lysophospholipase L1 (2-acylglycerophosphotidate, n-C16:1) (periplasm), no gene assigned.
- H2O + Phosphatidylglycerol (dihexadec-9-enoyl, n-C16:1) → 2-Acyl-sn-glycero-3-phosphoglycerol (n-C16:1) + H+ + Hexadecenoate (n-C16:1) in the periplasm. Phospholipase A1 (phosphatidylglycerol, n-C16:1) (periplasm), no gene assigned.
- H2O + Phosphatidylglycerol (dihexadec-9-enoyl, n-C16:1) → 1-Acyl-sn-glycero-3-phosphoglycerol (n-C16:1) + H+ + Hexadecenoate (n-C16:1) in the periplasm. Phospholipase A2 (phosphatidylglycerol, n-C16:1) (periplasm), no gene assigned.
- 1-Acyl-sn-glycero-3-phosphoglycerol (n-C16:1) + H2O → Glycerophosphoglycerol + H+ + Hexadecenoate (n-C16:1) in the periplasm. Lysophospholipase L1 (2-acylglycerophosphoglycerol, n-C16:1) (periplasm), no gene assigned.
- 2 Phosphatidylglycerol (dioctadecanoyl, n-C18:0) ⇌ Cardiolipin (tetraoctadecanoyl, n-C18:0) + Glycerol in the periplasm. Cardiolipin synthase (periplasmic, n-C18:0), no gene assigned.
- Cardiolipin (tetraoctadecanoyl, n-C18:0) + H2O → 1,2-dioctadecanoyl-sn-glycerol 3-phosphate + Phosphatidylglycerol (dioctadecanoyl, n-C18:0) + H+ in the periplasm. Cardiolipin hydrolase (periplasm, n-C18:0), no gene assigned.
- H2O + 1,2-dioctadecanoyl-sn-glycerol 3-phosphate → 1,2-Diacyl-sn-glycerol (dioctadecanoyl, n-C18:0) + Phosphate in the periplasm. Phosphatidate phosphatase (periplasmic, n-C18:0), no gene assigned.
- H2O + 1,2-dioctadecanoyl-sn-glycerol 3-phosphate → 2-octadecanoyl-sn-glycerol 3-phosphate + Octadecanoate (n-C18:0) in the periplasm. Phospholipase A1 (phosphatidate, n-C18:0) (periplasm) (EC 3.1.1.32), no gene assigned.
- H2O + 1,2-dioctadecanoyl-sn-glycerol 3-phosphate → 1-octadecanoyl-sn-glycerol 3-phosphate + H+ + Octadecanoate (n-C18:0) in the periplasm. Phospholipase A2 (phosphatidate, n-C18:0) (periplasm) (EC 3.1.1.4), no gene assigned.
- 1-octadecanoyl-sn-glycerol 3-phosphate + H2O → Glycerol 3-phosphate + H+ + Octadecanoate (n-C18:0) in the periplasm. Lysophospholipase L1 (2-acylglycerophosphotidate, n-C18:0) (periplasm) (EC 3.1.1.5), no gene assigned.
- H2O + Phosphatidylglycerol (dioctadecanoyl, n-C18:0) → 2-Acyl-sn-glycero-3-phosphoglycerol (n-C18:0) + H+ + Octadecanoate (n-C18:0) in the periplasm. Phospholipase A1 (phosphatidylglycerol, n-C18:0) (periplasm), no gene assigned.
- H2O + Phosphatidylglycerol (dioctadecanoyl, n-C18:0) → 1-Acyl-sn-glycero-3-phosphoglycerol (n-C18:0) + H+ + Octadecanoate (n-C18:0) in the periplasm. Phospholipase A2 (phosphatidylglycerol, n-C18:0) (periplasm), no gene assigned.
- 1-Acyl-sn-glycero-3-phosphoglycerol (n-C18:0) + H2O → Glycerophosphoglycerol + H+ + Octadecanoate (n-C18:0) in the periplasm. Lysophospholipase L1 (2-acylglycerophosphoglycerol, n-C18:0) (periplasm), no gene assigned.
- 2 Phosphatidylglycerol (dioctadec-11-enoyl, n-C18:1) ⇌ Cardiolipin (tetraoctadec-11-enoyl, n-C18:1) + Glycerol in the periplasm. Cardiolipin synthase (periplasmic, n-C18:1), no gene assigned.
- Cardiolipin (tetraoctadec-11-enoyl, n-C18:1) + H2O → 1,2-dioctadec-11-enoyl-sn-glycerol 3-phosphate + Phosphatidylglycerol (dioctadec-11-enoyl, n-C18:1) + H+ in the periplasm. Cardiolipin hydrolase (periplasm, n-C18:1), no gene assigned.
- H2O + 1,2-dioctadec-11-enoyl-sn-glycerol 3-phosphate → 1,2-Diacyl-sn-glycerol (dioctadec-11-enoyl, n-C18:1) + Phosphate in the periplasm. Phosphatidate phosphatase (periplasmic, n-C18:1), no gene assigned.
- H2O + 1,2-dioctadec-11-enoyl-sn-glycerol 3-phosphate → 2-octadec-11-enoyl-sn-glycerol 3-phosphate + Octadecenoate (n-C18:1) in the periplasm. Phospholipase A1 (phosphatidate, n-C18:1) (periplasm), no gene assigned.
- H2O + 1,2-dioctadec-11-enoyl-sn-glycerol 3-phosphate → 1-octadec-11-enoyl-sn-glycerol 3-phosphate + H+ + Octadecenoate (n-C18:1) in the periplasm. Phospholipase A2 (phosphatidate, n-C18:1) (periplasm), no gene assigned.
- 1-octadec-11-enoyl-sn-glycerol 3-phosphate + H2O → Glycerol 3-phosphate + H+ + Octadecenoate (n-C18:1) in the periplasm. Lysophospholipase L1 (2-acylglycerophosphotidate, n-C18:1) (periplasm), no gene assigned.
- H2O + Phosphatidylglycerol (dioctadec-11-enoyl, n-C18:1) → 2-Acyl-sn-glycero-3-phosphoglycerol (n-C18:1) + H+ + Octadecenoate (n-C18:1) in the periplasm. Phospholipase A1 (phosphatidylglycerol, n-C18:1) (periplasm), no gene assigned.
- H2O + Phosphatidylglycerol (dioctadec-11-enoyl, n-C18:1) → 1-Acyl-sn-glycero-3-phosphoglycerol (n-C18:1) + H+ + Octadecenoate (n-C18:1) in the periplasm. Phospholipase A2 (phosphatidylglycerol, n-C18:1) (periplasm), no gene assigned.
- 1-Acyl-sn-glycero-3-phosphoglycerol (n-C18:1) + H2O → Glycerophosphoglycerol + H+ + Octadecenoate (n-C18:1) in the periplasm. Lysophospholipase L1 (2-acylglycerophosphoglycerol, n-C18:1) (periplasm), no gene assigned.
- H2O + Phosphatidylglycerophosphate (ditetradecanoyl, n-C14:0) → Phosphatidylglycerol (ditetradecanoyl, n-C14:0) + Phosphate in the periplasm. Phosphatidylglycerol phosphate phosphatase (periplasm, n-C14:0), no gene assigned.
- H2O + Phosphatidylglycerophosphate (ditetradec-7-enoyl, n-C14:1) → Phosphatidylglycerol (ditetradec-7-enoyl, n-C14:1) + Phosphate in the periplasm. Phosphatidylglycerol phosphate phosphatase (periplasm, n-C14:1), no gene assigned.
- H2O + Phosphatidylglycerophosphate (dihexadecanoyl, n-C16:0) → Phosphatidylglycerol (dihexadecanoyl, n-C16:0) + Phosphate in the periplasm. Phosphatidylglycerol phosphate phosphatase (periplasm, n-C16:0) (EC 3.1.3.27), no gene assigned.
- H2O + Phosphatidylglycerophosphate (dihexadec-9-enoyl, n-C16:1) → Phosphatidylglycerol (dihexadec-9-enoyl, n-C16:1) + Phosphate in the periplasm. Phosphatidylglycerol phosphate phosphatase (periplasm, n-C16:1) (EC 3.1.3.27), no gene assigned.
- H2O + Phosphatidylglycerophosphate (dioctadecanoyl, n-C18:0) → Phosphatidylglycerol (dioctadecanoyl, n-C18:0) + Phosphate in the periplasm. Phosphatidylglycerol phosphate phosphatase (periplasm, n-C18:0) (EC 3.1.3.27), no gene assigned.
- H2O + Phosphatidylglycerophosphate (dioctadec-11-enoyl, n-C18:1) → Phosphatidylglycerol (dioctadec-11-enoyl, n-C18:1) + Phosphate in the periplasm. Phosphatidylglycerol phosphate phosphatase (periplasm, n-C18:1) (EC 3.1.3.27), no gene assigned.
- H2O + Phosphatidylethanolamine (didodecanoyl, n-C12:0) → 2-Acyl-sn-glycero-3-phosphoethanolamine (n-C12:0) + Dodecanoate (n-C12:0) + H+ in the periplasm. Phospholipase A1 (phosphatidylethanolamine, n-C12:0) (periplasm), no gene assigned.
- H2O + Phosphatidylethanolamine (ditetradecanoyl, n-C14:0) → 2-Acyl-sn-glycero-3-phosphoethanolamine (n-C14:0) + H+ + Tetradecanoate (n-C14:0) in the periplasm. Phospholipase A1 (phosphatidylethanolamine, n-C14:0) (periplasm), no gene assigned.
- H2O + Phosphatidylethanolamine (ditetradec-7-enoyl, n-C14:1) → 2-Acyl-sn-glycero-3-phosphoethanolamine (n-C14:1) + H+ + Tetradecenoate (n-C14:1) in the periplasm. Phospholipase A1 (phosphatidylethanolamine, n-C14:1) (periplasm), no gene assigned.
- H2O + Phosphatidylethanolamine (dihexadecanoyl, n-C16:0) → 2-Acyl-sn-glycero-3-phosphoethanolamine (n-C16:0) + H+ + Hexadecanoate (n-C16:0) in the periplasm. Phospholipase A1 (phosphatidylethanolamine, n-C16:0) (periplasm) (EC 3.1.1.32), no gene assigned.
- H2O + Phosphatidylethanolamine (dihexadec-9enoyl, n-C16:1) → 2-Acyl-sn-glycero-3-phosphoethanolamine (n-C16:1) + H+ + Hexadecenoate (n-C16:1) in the periplasm. Phospholipase A1 (phosphatidylethanolamine, n-C16:1) (periplasm), no gene assigned.
- H2O + Phosphatidylethanolamine (dioctadecanoyl, n-C18:0) → 2-Acyl-sn-glycero-3-phosphoethanolamine (n-C18:0) + H+ + Octadecanoate (n-C18:0) in the periplasm. Phospholipase A1 (phosphatidylethanolamine, n-C18:0) (periplasm) (EC 3.1.1.32), no gene assigned.
- H2O + Phosphatidylethanolamine (dioctadec-11-enoyl, n-C18:1) → 2-Acyl-sn-glycero-3-phosphoethanolamine (n-C18:1) + H+ + Octadecenoate (n-C18:1) in the periplasm. Phospholipase A1 (phosphatidylethanolamine, n-C18:1) (periplasm), no gene assigned.
- H2O + Phosphatidylethanolamine (didodecanoyl, n-C12:0) → 1-Acyl-sn-glycero-3-phosphoethanolamine (n-C12:0) + Dodecanoate (n-C12:0) + H+ in the periplasm. Phospholipase A2 (phosphatidylethanolamine, n-C12:0) (periplasm), no gene assigned.
- 1-Acyl-sn-glycero-3-phosphoethanolamine (n-C12:0) + H2O → Dodecanoate (n-C12:0) + Sn-Glycero-3-phosphoethanolamine + H+ in the periplasm. Lysophospholipase L1 (2-acylglycerophosphoethanolamine, n-C12:0) (periplasm), no gene assigned.
- Sn-Glycero-3-phosphoethanolamine + H2O → Ethanolamine + Glycerol 3-phosphate + H+ in the periplasm. Glycerophosphodiester phosphodiesterase (Glycerophosphoethanolamine) (EC 3.1.4.2, 3.1.4.46), no gene assigned. Closed in the default model.
- H2O + Phosphatidylethanolamine (ditetradecanoyl, n-C14:0) → 1-Acyl-sn-glycero-3-phosphoethanolamine (n-C14:0) + H+ + Tetradecanoate (n-C14:0) in the periplasm. Phospholipase A2 (phosphatidylethanolamine, n-C14:0) (periplasm), no gene assigned.
- 1-Acyl-sn-glycero-3-phosphoethanolamine (n-C14:0) + H2O → Sn-Glycero-3-phosphoethanolamine + H+ + Tetradecanoate (n-C14:0) in the periplasm. Lysophospholipase L1 (2-acylglycerophosphoethanolamine, n-C14:0) (periplasm), no gene assigned.
- H2O + Phosphatidylethanolamine (ditetradec-7-enoyl, n-C14:1) → 1-Acyl-sn-glycero-3-phosphoethanolamine (n-C14:1) + H+ + Tetradecenoate (n-C14:1) in the periplasm. Phospholipase A2 (phosphatidylethanolamine, n-C14:1) (periplasm), no gene assigned.
- 1-Acyl-sn-glycero-3-phosphoethanolamine (n-C14:1) + H2O → Sn-Glycero-3-phosphoethanolamine + H+ + Tetradecenoate (n-C14:1) in the periplasm. Lysophospholipase L1 (2-acylglycerophosphoethanolamine, n-C14:1) (periplasm), no gene assigned.
- H2O + Phosphatidylethanolamine (dihexadecanoyl, n-C16:0) → 1-Acyl-sn-glycero-3-phosphoethanolamine (n-C16:0) + H+ + Hexadecanoate (n-C16:0) in the periplasm. Phospholipase A2 (phosphatidylethanolamine, n-C16:0) (periplasm), no gene assigned.
- 1-Acyl-sn-glycero-3-phosphoethanolamine (n-C16:0) + H2O → Sn-Glycero-3-phosphoethanolamine + H+ + Hexadecanoate (n-C16:0) in the periplasm. Lysophospholipase L1 (2-acylglycerophosphoethanolamine, n-C16:0) (periplasm), no gene assigned.
- H2O + Phosphatidylethanolamine (dihexadec-9enoyl, n-C16:1) → 1-Acyl-sn-glycero-3-phosphoethanolamine (n-C16:1) + H+ + Hexadecenoate (n-C16:1) in the periplasm. Phospholipase A2 (phosphatidylethanolamine, n-C16:1) (periplasm), no gene assigned.
- 1-Acyl-sn-glycero-3-phosphoethanolamine (n-C16:1) + H2O → Sn-Glycero-3-phosphoethanolamine + H+ + Hexadecenoate (n-C16:1) in the periplasm. Lysophospholipase L1 (2-acylglycerophosphoethanolamine, n-C16:1) (periplasm), no gene assigned.
- H2O + Phosphatidylethanolamine (dioctadecanoyl, n-C18:0) → 1-Acyl-sn-glycero-3-phosphoethanolamine (n-C18:0) + H+ + Octadecanoate (n-C18:0) in the periplasm. Phospholipase A2 (phosphatidylethanolamine, n-C18:0) (periplasm), no gene assigned.
- 1-Acyl-sn-glycero-3-phosphoethanolamine (n-C18:0) + H2O → Sn-Glycero-3-phosphoethanolamine + H+ + Octadecanoate (n-C18:0) in the periplasm. Lysophospholipase L1 (2-acylglycerophosphoethanolamine, n-C18:0) (periplasm), no gene assigned.
- H2O + Phosphatidylethanolamine (dioctadec-11-enoyl, n-C18:1) → 1-Acyl-sn-glycero-3-phosphoethanolamine (n-C18:1) + H+ + Octadecenoate (n-C18:1) in the periplasm. Phospholipase A2 (phosphatidylethanolamine, n-C18:1) (periplasm), no gene assigned.
- 1-Acyl-sn-glycero-3-phosphoethanolamine (n-C18:1) + H2O → Sn-Glycero-3-phosphoethanolamine + H+ + Octadecenoate (n-C18:1) in the periplasm. Lysophospholipase L1 (2-acylglycerophosphoethanolamine, n-C18:1) (periplasm), no gene assigned.